C_beijerinckii_13821 (DriesClose/Validation-PaRMMoSaHN): pentose phosphate pathway (partial)
Organism: an organism or community that the file does not name
10 reactions and 8 genes.

1. D-Ribulose-5-phosphate 3-epimerase (rxn01116_c0), EC 5.1.3.1
   D-Ribulose5-phosphate ⇌ D-Xylulose5-phosphate  (cytosol)
   Genes: EGBHEG_07920 or EGBHEG_09675 or EGBHEG_19430 or EGBHEG_25675

2. D-Fructose 6-phosphate:D-glyceraldehyde-3-phosphate glycolaldehyde transferase (rxn00785_c0), EC 2.2.1.1
   D-fructose-6-phosphate + Glyceraldehyde3-phosphate ⇌ D-Xylulose5-phosphate + D-Erythrose4-phosphate  (cytosol)
   Genes: EGBHEG_03105 or EGBHEG_07880 or EGBHEG_07930 or EGBHEG_09055

3. Sedoheptulose-7-phosphate:D-glyceraldehyde-3-phosphate glycolaldehyde transferase (rxn01200_c0), EC 2.2.1.1
   Glyceraldehyde3-phosphate + Sedoheptulose7-phosphate ⇌ ribose-5-phosphate + D-Xylulose5-phosphate  (cytosol)
   Genes: EGBHEG_03105 or EGBHEG_07880 or EGBHEG_07930 or EGBHEG_09055

4. sedoheptulose-7-phosphate:D-glyceraldehyde-3-phosphate glycolaldehydetransferase (rxn04443_c0), EC 2.2.1.1
   ribose-5-phosphate + Aminofructose 6-phosphate ⇌ Sedoheptulose7-phosphate + Iminoerythrose 4-phosphate  (cytosol)
   Genes: EGBHEG_03105 or EGBHEG_07880 or EGBHEG_07930 or EGBHEG_09055

5. D-Sedoheptulose-7-phosphate:thiamin diphosphate glycolaldehydetransferase (rxn04678_c0), EC 2.2.1.1
   TPP + Sedoheptulose7-phosphate ⇌ ribose-5-phosphate + 2-(1,2-Dihydroxyethyl)-TPP  (cytosol)
   Genes: EGBHEG_03105 or EGBHEG_07880 or EGBHEG_07930 or EGBHEG_09055

6. D-xylulose-5-phosphate:thiamin diphosphate glycolaldehydetransferase (rxn04676_c0), EC 2.2.1.1
   TPP + D-Xylulose5-phosphate ⇌ Glyceraldehyde3-phosphate + 2-(1,2-Dihydroxyethyl)-TPP  (cytosol)
   Genes: EGBHEG_03105 or EGBHEG_07880 or EGBHEG_07930 or EGBHEG_09055

7. Sedoheptulose-7-phosphate:D-glyceraldehyde-3-phosphate glycolaldehyde transferase (rxn15228_c0), EC 2.2.1.1
   Glyceraldehyde3-phosphate + Sedoheptulose7-phosphate ⇌ D-Xylulose5-phosphate + alpha-D-Ribose 5-phosphate  (cytosol)
   Genes: EGBHEG_03105 or EGBHEG_07880 or EGBHEG_07930 or EGBHEG_09055

8. beta-D-Fructose 6-phosphate:D-glyceraldehyde-3-phosphate glycolaldehyde transferase (rxn15271_c0), EC 2.2.1.1
   Glyceraldehyde3-phosphate + 6-O-phosphonato-beta-D-fructofuranose ⇌ D-Xylulose5-phosphate + D-Erythrose4-phosphate  (cytosol)
   Genes: EGBHEG_03105 or EGBHEG_07880 or EGBHEG_07930 or EGBHEG_09055

9. sedoheptulose-7-phosphate:D-glyceraldehyde-3-phosphate glycolaldehydetransferase (rxn15630_c0), EC 2.2.1.1
   Aminofructose 6-phosphate + alpha-D-Ribose 5-phosphate ⇌ Sedoheptulose7-phosphate + Iminoerythrose 4-phosphate  (cytosol)
   Genes: EGBHEG_03105 or EGBHEG_07880 or EGBHEG_07930 or EGBHEG_09055

10. D-Sedoheptulose-7-phosphate:thiamin diphosphate glycolaldehydetransferase (rxn15640_c0), EC 2.2.1.1
   TPP + Sedoheptulose7-phosphate ⇌ 2-(1,2-Dihydroxyethyl)-TPP + alpha-D-Ribose 5-phosphate  (cytosol)
   Genes: EGBHEG_03105 or EGBHEG_07880 or EGBHEG_07930 or EGBHEG_09055